2-Oxocarboxylic acid metabolism - Kaistella daneshvariae
KEGG pathway kda01210
Organism: Kaistella daneshvariae (Prokaryotes > Bacteria > Bacteroidota > Kaistella)
Projected from a reference pathway through KEGG orthologs, so not all of it need apply to this organism.
Only part of this genome's gene assignments is listed here.
Class: Pathway map

Citrate cycle, first carbon oxidation, oxaloacetate => 2-oxoglutarate (module M00010, complete in this genome)
Step 1: Oxaloacetate + Acetyl-CoA => Citrate. Citrate + CoA <=> Acetyl-CoA + H2O + Oxaloacetate (R00351, EC 2.3.3.1). Catalysed by citrate synthase: EIB71_06405.
Step 2: Citrate => Isocitrate. Citrate <=> cis-Aconitate + H2O (R01325, EC 4.2.1.3). Catalysed by aconitate hydratase: EIB71_05530, acnA (EIB71_10800). Then: Isocitrate <=> cis-Aconitate + H2O (R01900, EC 4.2.1.3). Catalysed by aconitate hydratase: EIB71_05530, acnA. Alternatively: Citrate <=> Isocitrate (R01324, EC 4.2.1.3). Catalysed by aconitate hydratase: EIB71_05530, acnA.
Step 3: Isocitrate => 2-Oxoglutarate. Isocitrate + NADP+ <=> Oxalosuccinate + NADPH + H+ (R01899, EC 1.1.1.42). Catalysed by isocitrate dehydrogenase: EIB71_11060. Then: Oxalosuccinate <=> 2-Oxoglutarate + CO2 (R00268, EC 1.1.1.42). Catalysed by isocitrate dehydrogenase: EIB71_11060. Alternatively: Isocitrate + NADP+ <=> 2-Oxoglutarate + CO2 + NADPH + H+ (R00267, EC 1.1.1.42). Catalysed by isocitrate dehydrogenase: EIB71_11060.

Ornithine biosynthesis, glutamate => ornithine (module M00028, partly present)
Step 1: L-Glutamate => N-Acetyl-L-glutamate. Reaction R00259.
Step 2: N-Acetyl-L-glutamate => N-Acetyl-L-glutamate 5-phosphate. ATP + N-Acetyl-L-glutamate <=> ADP + N-Acetyl-L-glutamate 5-phosphate (R02649, EC 2.7.2.8). Catalysed by acetylglutamate kinase: argB (EIB71_08900).
Step 3: N-Acetyl-L-glutamate 5-phosphate => N-Acetyl-L-glutamate 5-semialdehyde. N-Acetyl-L-glutamate 5-semialdehyde + Orthophosphate + NADP+ <=> N-Acetyl-L-glutamate 5-phosphate + NADPH + H+ (R03443, EC 1.2.1.38). Catalysed by N-acetyl-gamma-glutamyl-phosphate reductase: EIB71_08885.
Step 4: N-Acetyl-L-glutamate 5-semialdehyde => N-Acetylornithine. N-Acetylornithine + 2-Oxoglutarate <=> N-Acetyl-L-glutamate 5-semialdehyde + L-Glutamate (R02283, EC 2.6.1.11). Catalysed by acetylornithine/N-succinyldiaminopimelate aminotransferase: EIB71_08235, EIB71_08890.
Step 5: N-Acetylornithine => L-Ornithine. N-Acetylornithine + H2O <=> Acetate + L-Ornithine (R00669, EC 3.5.1.16). Catalysed by acetylornithine deacetylase: EIB71_08905.

Further reactions
3-Methyl-2-oxobutanoic acid <=> L-Valine. L-Valine + 2-Oxoglutarate <=> 3-Methyl-2-oxobutanoic acid + L-Glutamate (R01214, EC 2.6.1.42). Catalysed by branched-chain amino acid aminotransferase: EIB71_10130.
(S)-3-Methyl-2-oxopentanoic acid <=> L-Isoleucine. L-Isoleucine + 2-Oxoglutarate <=> (S)-3-Methyl-2-oxopentanoic acid + L-Glutamate (R02199, EC 2.6.1.42). Catalysed by branched-chain amino acid aminotransferase: EIB71_10130.
L-Aspartate => 4-Phospho-L-aspartate. ATP + L-Aspartate <=> ADP + 4-Phospho-L-aspartate (R00480, EC 2.7.2.4). Catalysed by aspartate kinase: EIB71_02140.
4-Phospho-L-aspartate => L-Aspartate 4-semialdehyde. L-Aspartate 4-semialdehyde + Orthophosphate + NADP+ <=> 4-Phospho-L-aspartate + NADPH + H+ (R02291, EC 1.2.1.11). Catalysed by aspartate-semialdehyde dehydrogenase: EIB71_03615.
Links 2-Oxoglutarate + L-Phenylalanine and L-Glutamate + Phenylpyruvate. L-Phenylalanine + 2-Oxoglutarate <=> Phenylpyruvate + L-Glutamate (R00694, EC 2.6.1.1). Catalysed by aspartate aminotransferase: EIB71_06815, EIB71_09880, EIB71_10165.
Links 2-Oxoglutarate + L-Tyrosine and L-Glutamate + 3-(4-Hydroxyphenyl)pyruvate. L-Tyrosine + 2-Oxoglutarate <=> 3-(4-Hydroxyphenyl)pyruvate + L-Glutamate (R00734, EC 2.6.1.1). Catalysed by aspartate aminotransferase: EIB71_06815, EIB71_09880, EIB71_10165.
2-Oxoglutarate => Succinyl-CoA. 2-Oxoglutarate + CoA + NAD+ <=> Succinyl-CoA + CO2 + NADH + H+ (R08549, EC 1.2.1.105). Catalysed by 2-oxoglutarate dehydrogenase E1 component: EIB71_00590; dihydrolipoyl dehydrogenase: lpdA (EIB71_09000), lpdA (EIB71_10835); 2-oxoglutarate dehydrogenase E2 component (dihydrolipoamide succinyltransferase): odhB (EIB71_00585), EIB71_09600.
2-Oxoadipate => Glutaryl-CoA. 2-Oxoadipate + CoA + NAD+ <=> Glutaryl-CoA + CO2 + NADH + H+ (R01933, EC 1.2.1.-). Catalysed by dihydrolipoyl dehydrogenase: lpdA; 2-oxoglutarate dehydrogenase E2 component (dihydrolipoamide succinyltransferase): odhB, EIB71_09600.
Pyruvate => Acetyl-CoA. Pyruvate + CoA + NAD+ <=> Acetyl-CoA + CO2 + NADH + H+ (R00209, EC 1.2.1.104). Catalysed by pyruvate dehydrogenase E1 component subunit alpha: pdhA (EIB71_10000); pyruvate dehydrogenase E1 component subunit beta: EIB71_08205; dihydrolipoyl dehydrogenase: lpdA; pyruvate dehydrogenase E2 component (dihydrolipoyllysine-residue acetyltransferase): EIB71_10005.
3-Methyl-2-oxobutanoic acid => 2-Methylpropanoyl-CoA. 3-Methyl-2-oxobutanoic acid + CoA + NAD+ <=> 2-Methylpropanoyl-CoA + CO2 + NADH + H+ (R01210, EC 1.2.1.25). Catalysed by dihydrolipoyl dehydrogenase: lpdA; 2-oxoisovalerate dehydrogenase E1 component: EIB71_10365.
2-Oxobutanoate <=> (S)-2-Aminobutanoate. (S)-2-Aminobutanoate + 2-Oxoglutarate <=> 2-Oxobutanoate + L-Glutamate (R10991, EC 2.6.1.42). Catalysed by branched-chain amino acid aminotransferase: EIB71_10130.
(S)-3-Methyl-2-oxopentanoic acid => (S)-2-Methylbutanoyl-CoA. (S)-3-Methyl-2-oxopentanoic acid + CoA + NAD+ <=> (S)-2-Methylbutanoyl-CoA + CO2 + NADH + H+ (R03171, EC 1.2.1.25). Catalysed by dihydrolipoyl dehydrogenase: lpdA; 2-oxoisovalerate dehydrogenase E1 component: EIB71_10365.
Oxaloacetate <=> L-Aspartate. L-Aspartate + 2-Oxoglutarate <=> Oxaloacetate + L-Glutamate (R00355, EC 2.6.1.1). Catalysed by aspartate aminotransferase: EIB71_06815, EIB71_09880, EIB71_10165.
4-Methyl-2-oxopentanoate <=> L-Leucine. L-Leucine + 2-Oxoglutarate <=> 4-Methyl-2-oxopentanoate + L-Glutamate (R01090, EC 2.6.1.42). Catalysed by branched-chain amino acid aminotransferase: EIB71_10130.
4-Methyl-2-oxopentanoate => 3-Methylbutanoyl-CoA. 4-Methyl-2-oxopentanoate + CoA + NAD+ <=> 3-Methylbutanoyl-CoA + CO2 + NADH + H+ (R01651, EC 1.2.1.25). Catalysed by dihydrolipoyl dehydrogenase: lpdA; 2-oxoisovalerate dehydrogenase E1 component: EIB71_10365.
Links 2-Oxo-5-methylthiopentanoic acid and Homomethionine. 2-Oxo-5-methylthiopentanoic acid + L-Amino acid <=> Homomethionine + 2-Oxo acid (R08622, EC 2.6.1.-). Catalysed by branched-chain amino acid aminotransferase: EIB71_10130.
Links 2-Oxo-6-methylthiohexanoic acid and Dihomomethionine. 2-Oxo-6-methylthiohexanoic acid + L-Amino acid <=> Dihomomethionine + 2-Oxo acid (R08626, EC 2.6.1.-). Catalysed by branched-chain amino acid aminotransferase: EIB71_10130.

Modules complete in this genome
Citrate cycle, first carbon oxidation, oxaloacetate => 2-oxoglutarate (M00010)
Citrate cycle, second carbon oxidation, 2-oxoglutarate => oxaloacetate (M00011)
Pyruvate oxidation, pyruvate => acetyl-CoA (M00307)
